MD2_refined (SystemsBioinformatics/pub-data): Exchange (part 1 of 2)
Organism: Lactiplantibacillus plantarum WCFS1
242 reactions and 222 genes.

1. Zinc transport via ABC system (ZNabc), EC 3.6.3.5
   ATP [cytosol] + H2O [cytosol] + Zinc [extracellular space] → ADP [cytosol] + H+ [cytosol] + Phosphate [cytosol] + Zinc [cytosol]
   Genes: lp_0464

2. CTP synthase  NH3 (CTPS1), EC 6.3.4.2
   ATP + Ammonium + UTP → ADP + CTP + 2 H+ + Phosphate  (cytosol)
   Genes: lp_0481

3. 3-phosphoshikimate 1-carboxyvinyltransferase (PSCVT), EC 2.5.1.19
   Phosphoenolpyruvate + Shikimate 5-phosphate ⇌ 5-O-(1-Carboxyvinyl)-3-phosphoshikimate + Phosphate  (cytosol)
   Genes: lp_2035

4. Chorismate synthase (CHORS), EC 4.2.3.5
   5-O-(1-Carboxyvinyl)-3-phosphoshikimate → Chorismate + Phosphate  (cytosol)
   Genes: lp_2037

5. 1 4 dihydroxy 2 naphthoate octaprenyltransferase (DHNAOT_1)
   1,4-Dihydroxy-2-naphthoate + NAD+ + All-trans-Octaprenyl diphosphate → 2-Demethylmenaquinone 8 + CO2 + NADH + Diphosphate  (cytosol)
   Genes: lp_1135

6. Phosphofructokinase (PFK_2), EC 2.7.1.11, 2.7.1.144, 2.7.1.56
   ATP + D-Tagatose 6-phosphate → ADP + H+ + D-Tagatose 1,6-biphosphate  (cytosol)
   Genes: lp_2096

7. Salicin 6 phosphate glucohydrolase (S6PG), EC 3.2.1.86
   H2O + Salicin 6-phosphate → 2 Hydroxymethyl phenol + D-Glucose 6-phosphate  (cytosol)
   Genes: lp_2777

8. Glucose 6 phosphate isomerase (G6PI), EC 5.1.3.15, 5.3.1.9
   D-Glucose 6-phosphate ⇌ Beta D glucose 6 phosphate  (cytosol)
   Genes: lp_2502

9. Phosphoglucomutase (PGMT), EC 5.4.2.2, 5.4.2.5, 5.4.2.8
   D-Glucose 1-phosphate ⇌ D-Glucose 6-phosphate  (cytosol)
   Genes: lp_0820

10. Glucose 6-phosphate dehydrogenase (G6PDH2r), EC 1.1.1.363, 1.1.1.49
   D-Glucose 6-phosphate + NADP+ ⇌ 6-phospho-D-glucono-1,5-lactone + H+ + NADPH  (cytosol)
   Genes: lp_2681

11. 6-phosphogluconolactonase (PGL), EC 3.1.1.31
   6-phospho-D-glucono-1,5-lactone + H2O → 6-Phospho-D-gluconate + H+  (cytosol)
   Genes: lp_2219

12. Phosphogluconate dehydrogenase (GND), EC 1.1.1.351, 1.1.1.44
   6-Phospho-D-gluconate + NADP+ → CO2 + NADPH + D-Ribulose 5-phosphate  (cytosol)
   Genes: lp_1541 or lp_1251

13. Ribulose 5-phosphate 3-epimerase (RPE), EC 5.1.3.1
   D-Ribulose 5-phosphate ⇌ D-Xylulose 5-phosphate  (cytosol)
   Genes: lp_1621

14. Transketolase (TKT1), EC 2.2.1.1
   Alpha-D-Ribose 5-phosphate + D-Xylulose 5-phosphate ⇌ Glyceraldehyde 3-phosphate + Sedoheptulose 7-phosphate  (cytosol)
   Genes: lp_3538

15. Transketolase (TKT2), EC 2.2.1.1
   D-Erythrose 4-phosphate + D-Xylulose 5-phosphate ⇌ D-Fructose 6-phosphate + Glyceraldehyde 3-phosphate  (cytosol)
   Genes: lp_3538

16. Glutamine-fructose-6-phosphate transaminase (GF6PTA), EC 2.6.1.16
   D-Fructose 6-phosphate + L-Glutamine → D-Glucosamine 6-phosphate + L-Glutamate  (cytosol)
   Genes: lp_0822

17. Glucosamine-6-phosphate deaminase (G6PDA), EC 3.5.99.6
   D-Glucosamine 6-phosphate + H2O → D-Fructose 6-phosphate + Ammonium  (cytosol)
   Genes: lp_0226

18. Mannose-6-phosphate isomerase (MAN6PI), EC 5.3.1.8
   D-Mannose 6-phosphate ⇌ D-Fructose 6-phosphate  (cytosol)
   Genes: lp_2384

19. Phosphoglucosamine mutase (PGAMT), EC 5.4.2.10
   D-Glucosamine 1-phosphate ⇌ D-Glucosamine 6-phosphate  (cytosol)
   Genes: lp_0820

20. Tryptophan transaminase (TRPTA), EC 2.6.1.27
   2-Oxoglutarate + L-Tryptophan ⇌ L-Glutamate + Indolepyruvate  (cytosol)
   Genes: lp_1280

21. Glutamate racemase (GLUR), EC 5.1.1.3
   D-Glutamate ⇌ L-Glutamate  (cytosol)
   Genes: lp_2268

22. Acetylornithine transaminase (ACOTA), EC 2.6.1.11
   N2-Acetyl-L-ornithine + 2-Oxoglutarate ⇌ N-Acetyl-L-glutamate 5-semialdehyde + L-Glutamate  (cytosol)
   Genes: lp_0531

23. N-acetyl-g-glutamyl-phosphate reductase (AGPR), EC 1.2.1.38
   N-Acetyl-L-glutamate 5-semialdehyde + NADP+ + Phosphate ⇌ N-Acetyl-L-glutamyl 5-phosphate + H+ + NADPH  (cytosol)
   Genes: lp_0528

24. O-Phospho-4-hydroxy-L-threonine:2-oxoglutarate aminotransferase (OHPBAT), EC 2.6.1.52
   L-Glutamate + 2-Oxo-3-hydroxy-4-phosphobutanoate ⇌ 2-Oxoglutarate + O-Phospho-4-hydroxy-L-threonine  (cytosol)
   Genes: lp_0204

25. Phenylalanine transaminase (PHETA1_copy1), EC 2.6.1.1, 2.6.1.42, 2.6.1.5, 2.6.1.57, 2.6.1.58, 2.6.1.9
   2-Oxoglutarate + L-Phenylalanine ⇌ L-Glutamate + Phenylpyruvate  (cytosol)
   Genes: lp_1739 or lp_1280

26. Ornithine transacetylase (ORNTAC_1), EC 2.3.1.35
   N2-Acetyl-L-ornithine + L-Glutamate ⇌ N-Acetyl-L-glutamate + L Ornithine  (cytosol)
   Genes: lp_0529

27. Acetylglutamate kinase (ACGK), EC 2.7.2.8
   N-Acetyl-L-glutamate + ATP → N-Acetyl-L-glutamyl 5-phosphate + ADP  (cytosol)
   Genes: lp_0530

28. Glutamine synthetase (GLNS), EC 6.3.1.2
   ATP + L-Glutamate + Ammonium → ADP + L-Glutamine + H+ + Phosphate  (cytosol)
   Genes: lp_1581

29. CTP synthase (glutamine) (CTPS2), EC 6.3.4.2
   ATP + L-Glutamine + H2O + UTP → ADP + CTP + L-Glutamate + 2 H+ + Phosphate  (cytosol)
   Genes: lp_0481

30. GMP synthase (GMPS2), EC 6.3.5.2
   ATP + L-Glutamine + H2O + Xanthosine 5'-phosphate → AMP + L-Glutamate + GMP + 2 H+ + Diphosphate  (cytosol)
   Genes: lp_0914

31. GMP reductase (GMPR), EC 1.7.1.7
   GMP + 2 H+ + NADPH → IMP + NADP+ + Ammonium  (cytosol)
   Genes: lp_3271

32. IMP cyclohydrolase (IMPC), EC 2.1.2.3, 3.5.4.10
   H2O + IMP ⇌ 5-Formamido-1-(5-phospho-D-ribosyl)imidazole-4-carboxamide  (cytosol)
   Genes: lp_2720

33. IMP dehydrogenase (IMPD), EC 1.1.1.205
   H2O + IMP + NAD+ → H+ + NADH + Xanthosine 5'-phosphate  (cytosol)
   Genes: lp_3194

34. Adenylosuccinate synthase (ADSS), EC 6.3.4.4
   L-Aspartate + GTP + IMP → N6-(1,2-Dicarboxyethyl)-AMP + GDP + 2 H+ + Phosphate  (cytosol)
   Genes: lp_3270

35. Adenylsuccinate lyase (ADSL1r), EC 4.3.2.2
   N6-(1,2-Dicarboxyethyl)-AMP → AMP + Fumarate  (cytosol)
   Genes: lp_3269

36. Fumarate reductase NADH (FRDx)
   Fumarate + H+ + NADH ⇌ NAD+ + Succinate  (cytosol)
   Genes: lp_1113

37. Succinate dehydrogenase (SUCD1), EC 1.3.5.1
   FAD + Succinate ⇌ FADH2 + Fumarate  (cytosol)
   Genes: lp_1424

38. Argininosuccinate lyase (ARGSL), EC 4.3.2.1
   N(omega)-(L-Arginino)succinate ⇌ L-Arginine + Fumarate  (cytosol)
   Genes: lp_0776

39. Guanylate kinase (GMP:ATP) (GK1), EC 2.7.4.8
   ATP + GMP ⇌ ADP + GDP  (cytosol)
   Genes: lp_1612

40. Guanylate kinase  GMPdATP (GK2), EC 2.7.4.8
   DATP + GMP ⇌ DADP + GDP  (cytosol)
   Genes: lp_1612

41. Deoxyadenylate kinase (DADK), EC 2.7.4.11, 2.7.4.13, 2.7.4.3
   ATP + DAMP ⇌ ADP + DADP  (cytosol)
   Genes: lp_1058

42. Imidazole glycerol 3 phosphate synthase (IG3PS_1), EC 2.4.2.-, 4.1.3.-
   L-Glutamine + 5-[(5-phospho-1-deoxyribulos-1-ylamino)methylideneamino]-1-(5-phosphoribosyl)imidazole-4-carboxamide → 5-Amino-1-(5-Phospho-D-ribosyl)imidazole-4-carboxamide + D-erythro-1-(Imidazol-4-yl)glycerol 3-phosphate + L-Glutamate + 2 H+  (cytosol)
   Genes: lp_2554 and lp_2557

43. Phosphoribosylformylglycinamidine synthase (PRFGS_1), EC 6.3.5.3
   ATP + N2-Formyl-N1-(5-phospho-D-ribosyl)glycinamide + L-Glutamine + H2O → ADP + 2-(Formamido)-N1-(5-phospho-D-ribosyl)acetamidine + L-Glutamate + 2 H+ + Phosphate  (cytosol)
   Genes: lp_2726 and lp_2724

44. Phosphoribosylaminoimidazole synthetase (PRAIS_1), EC 6.3.3.1
   ATP + 2-(Formamido)-N1-(5-phospho-D-ribosyl)acetamidine → ADP + 5-amino-1-(5-phospho-D-ribosyl)imidazole + H+ + Phosphate  (cytosol)
   Genes: lp_2722

45. 4 amino 5 hydroxymethyl 2 methylpyrimidine synthetase (AHMMPS_1)
   5-amino-1-(5-phospho-D-ribosyl)imidazole + H2O → 4-Amino-5-hydroxymethyl-2-methylpyrimidine + Glycolaldehyde + 0.5 O2 + Phosphate  (cytosol)
   Genes: lp_1072 or lp_2936

46. Phosphoribosylaminoimidazole carboxylase (AIRCr), EC 4.1.1.21
   5-amino-1-(5-phospho-D-ribosyl)imidazole + CO2 → 5-amino-1-(5-phospho-D-ribosyl)imidazole-4-carboxylate + H+  (cytosol)

47. Phosphoribosylaminoimidazolesuccinocarboxamide synthase (PRASCSi), EC 6.3.2.6
   5-amino-1-(5-phospho-D-ribosyl)imidazole-4-carboxylate + L-Aspartate + ATP ⇌ (S)-2-[5-Amino-1-(5-phospho-D-ribosyl)imidazole-4-carboxamido]succinate + ADP + H+ + Phosphate  (cytosol)
   Genes: lp_2727

48. Adenylosuccinate lyase (ADSL2r), EC 4.3.2.2
   (S)-2-[5-Amino-1-(5-phospho-D-ribosyl)imidazole-4-carboxamido]succinate → 5-Amino-1-(5-Phospho-D-ribosyl)imidazole-4-carboxamide + Fumarate  (cytosol)
   Genes: lp_3269

49. Carbamoyl-phosphate synthase (glutamine-hydrolysing) (CBPS), EC 6.3.5.5
   2 ATP + L-Glutamine + H2O + Bicarbonate → 2 ADP + Carbamoyl phosphate + L-Glutamate + 2 H+ + Phosphate  (cytosol)
   Genes: lp_2701 and lp_2700

50. Aspartate carbamoyltransferase (ASPCT), EC 2.1.3.2
   L-Aspartate + Carbamoyl phosphate → N-Carbamoyl-L-aspartate + H+ + Phosphate  (cytosol)
   Genes: lp_2703

51. Dihydroorotase (DHORTS), EC 3.5.2.3
   (S)-Dihydroorotate + H2O ⇌ N-Carbamoyl-L-aspartate + H+  (cytosol)
   Genes: lp_2702

52. Asparagine synthase (glutamine-hydrolysing) (ASNS1), EC 6.3.5.4
   L-Aspartate + ATP + L-Glutamine + H2O → AMP + L-Asparagine + L-Glutamate + H+ + Diphosphate  (cytosol)
   Genes: lp_0980

53. L-asparaginase (ASNN), EC 3.5.1.1, 3.5.1.38, 3.5.5.4
   L-Asparagine + H2O → L-Aspartate + Ammonium  (cytosol)
   Genes: lp_2738

54. Argininosuccinate synthase (ARGSS), EC 6.3.4.5
   L-Aspartate + ATP + L-Citrulline → AMP + N(omega)-(L-Arginino)succinate + H+ + Diphosphate  (cytosol)
   Genes: lp_0775

55. Aspartate kinase (ASPK), EC 2.7.2.4
   L-Aspartate + ATP ⇌ 4-Phospho-L-aspartate + ADP  (cytosol)
   Genes: lp_2308

56. Aspartate-semialdehyde dehydrogenase (ASAD), EC 1.2.1.11
   L-Aspartate 4-semialdehyde + NADP+ + Phosphate ⇌ 4-Phospho-L-aspartate + H+ + NADPH  (cytosol)
   Genes: lp_2570

57. Aspartate racemase (ASPR), EC 5.1.1.13
   D-Aspartate ⇌ L-Aspartate  (cytosol)
   Genes: lp_1523

58. Glutamine phosphoribosyldiphosphate amidotransferase (GLUPRT), EC 2.4.2.14
   L-Glutamine + H2O + 5-Phospho-alpha-D-ribose 1-diphosphate → L-Glutamate + Diphosphate + 5-Phospho-beta-D-ribosylamine  (cytosol)
   Genes: lp_2723

59. Phosphoribosylglycinamide synthase (PRAGSr), EC 6.3.4.13
   ATP + Glycine + 5-Phospho-beta-D-ribosylamine → ADP + N1-(5-Phospho-D-ribosyl)glycinamide + H+ + Phosphate  (cytosol)
   Genes: lp_2719

60. Aromatic amino acid aminotransferase phenylalanine (araphe3)
   Indolepyruvate + L-Phenylalanine ⇌ Phenylpyruvate + L-Tryptophan  (cytosol)
   Genes: lp_1280

61. Aromatic amino acid aminotransferase phenylalanine (araphe2)
   (S)-3-Methyl-2-oxopentanoate + L-Phenylalanine ⇌ L-Isoleucine + Phenylpyruvate  (cytosol)
   Genes: lp_1280

62. Isoleucyl tRNA synthetase (ILETRS_1)
   ATP + L-Isoleucine + TRNA(Ile) → AMP + H+ + L-Isoleucyl-tRNA(Ile) + Diphosphate  (cytosol)
   Genes: lp_2187

63. Aromatic amino acid aminotransferase tryptophan (aratry2)
   (S)-3-Methyl-2-oxopentanoate + L-Tryptophan ⇌ L-Isoleucine + Indolepyruvate  (cytosol)
   Genes: lp_1280

64. L isoleucine reversible transport via proton symport (ILEt2r_copy2)
   H+ [extracellular space] + L-Isoleucine [extracellular space] ⇌ H+ [cytosol] + L-Isoleucine [cytosol]
   Genes: lp_2213

65. Aromatic amino acid aminotransferase tyrosine (aratyr2)
   (S)-3-Methyl-2-oxopentanoate + L-Tyrosine ⇌ 3-(4-Hydroxyphenyl)pyruvate + L-Isoleucine  (cytosol)
   Genes: lp_1280

66. Aromatic amino acid aminotransferase tyrosine (aratyr4)
   Indolepyruvate + L-Tyrosine ⇌ 3-(4-Hydroxyphenyl)pyruvate + L-Tryptophan  (cytosol)
   Genes: lp_1280

67. Aromatic amino acid aminotransferase tyrosine (aratyr3)
   Phenylpyruvate + L-Tyrosine ⇌ 3-(4-Hydroxyphenyl)pyruvate + L-Phenylalanine  (cytosol)
   Genes: lp_1280

68. Aromatic amino acid aminotransferase tyrosine (aratyr1)
   4-Methyl-2-oxopentanoate + L-Tyrosine ⇌ 3-(4-Hydroxyphenyl)pyruvate + L-Leucine  (cytosol)
   Genes: lp_1280

69. Aromatic amino acid aminotransferase phenylalanine (araphe1)
   4-Methyl-2-oxopentanoate + L-Phenylalanine ⇌ L-Leucine + Phenylpyruvate  (cytosol)
   Genes: lp_1280

70. Aromatic amino acid aminotransferase tryptophan (aratry1)
   4-Methyl-2-oxopentanoate + L-Tryptophan ⇌ Indolepyruvate + L-Leucine  (cytosol)
   Genes: lp_1280

71. L leucine reversible transport via proton symport (LEUt2r_copy2)
   H+ [extracellular space] + L-Leucine [extracellular space] ⇌ H+ [cytosol] + L-Leucine [cytosol]
   Genes: lp_2213

72. Phenylalanyl tRNA synthetase (PHETRS_1)
   ATP + L-Phenylalanine + TRNA(Phe) → AMP + H+ + L-Phenylalanyl-tRNA(Phe) + Diphosphate  (cytosol)
   Genes: lp_1558 and lp_1559

73. 3,4-Dihydroxy-2-butanone-4-phosphate synthase (DB4PS), EC 4.1.99.12
   D-Ribulose 5-phosphate → 3,4-dihydroxy-2-butanone 4-phosphate + Formate + H+  (cytosol)
   Genes: lp_1437

74. Riboflavin synthase (RBFSa), EC 2.5.1.78, 2.5.1.9
   4-(1-D-Ribitylamino)-5-aminouracil + 3,4-dihydroxy-2-butanone 4-phosphate → 6,7-Dimethyl-8-(1-D-ribityl)lumazine + 2 H2O + Phosphate  (cytosol)
   Genes: lp_1436

75. Riboflavin synthase (RBFSb), EC 2.5.1.9
   2 6,7-Dimethyl-8-(1-D-ribityl)lumazine → 4-(1-D-Ribitylamino)-5-aminouracil + Riboflavin  (cytosol)
   Genes: lp_1438

76. Riboflavin kinase (RBFK), EC 2.7.1.26
   ATP + Riboflavin → ADP + FMN + H+  (cytosol)
   Genes: lp_2031

77. FMN adenylyltransferase (FMNAT), EC 2.7.7.2
   ATP + FMN + H+ → FAD + Diphosphate  (cytosol)
   Genes: lp_2031

78. Homocysteine S-methyltransferase (HCYSMT), EC 2.1.1.-, 2.1.1.10
   S-Adenosyl-L-methionine + L-Homocysteine → S-Adenosyl-L-homocysteine + H+ + L-Methionine  (cytosol)
   Genes: lp_2202

79. Methionyl tRNA synthetase (METTRS_1)
   ATP + L-Methionine + TRNA(Met) → AMP + H+ + L-Methionyl-tRNA (Met) + Diphosphate  (cytosol)
   Genes: lp_0454

80. L-arginine transport via ABC system (ARGabc), EC 3.6.3.21
   L-Arginine [extracellular space] + ATP [cytosol] + H2O [cytosol] → ADP [cytosol] + L-Arginine [cytosol] + H+ [cytosol] + Phosphate [cytosol]
   Genes: lp_2110

81. Diacylglycerol kinase Lactis specific (DAGK_LLA)
   0.01 1 2 diacylglycerol lactis specific + ATP → ADP + H+ + 0.01 Phosphatidic acid Lactis specific  (cytosol)
   Genes: lp_1968

82. Uridylate kinase (dUMP) (URIDK2r), EC 2.7.4.13, 2.7.4.4, 2.7.4.9
   ATP + DUMP → ADP + DUDP  (cytosol)
   Genes: lp_2053

83. Cyclopropane fatty acid synthase n180 (CFAS180)
   Cis Octadec 2 enoyl acyl carrier protein + S-Adenosyl-L-methionine → S-Adenosyl-L-homocysteine + Cyclopropanoyl octadecanoyl acyl carrier protein + H+  (cytosol)
   Genes: lp_1696

84. 1 Acyl glycerol 3 phosphate acyltransferase lactis specific specific (AGAT_LLA)
   0.03 Cis Hexadec 2 enoyl acyl carrier protein + 0.44 Cis Octadec 2 enoyl acyl carrier protein + 0.005 Cis Tetradec 2 enoyl acyl carrier protein + 0.01 1 Acyl sn glycerol 3 phosphate lactis specific + 0.13 Cyclopropanoyl octadecanoyl acyl carrier protein + 0.295 Hexadecanoyl acyl carrier protein + 0.01 Octadecanoyl acyl carrier protein + 0.09 Tetradecanoyl acyl carrier protein → Acyl carrier Protein + 0.01 Phosphatidic acid Lactis specific  (cytosol)
   Genes: lp_2060

85. Malonyl CoAacyl carrier protein S malonyltransferase (MACPMT)
   Acyl carrier Protein + Malonyl CoA → CoA + Malonyl acyl carrier protein  (cytosol)
   Genes: lp_1673

86. Dodecanoyl acyl carrier proteinmalonyl acyl carrier protein C acyltransferase (MCMAT6)
   Dodecanoyl acyl carrier protein + H+ + Malonyl acyl carrier protein → 3 Oxotetradecanoyl acyl carrier protein + Acyl carrier Protein + CO2  (cytosol)
   Genes: lp_1675

87. 3R 3 Hydroxytetradecanoyl acyl carrier proteinNADP oxidoreductase (HTDR6)
   3 Oxotetradecanoyl acyl carrier protein + H+ + NADPH → 3R 3 Hydroxytetradecanoyl acyl carrier protein + NADP+  (cytosol)
   Genes: lp_1674

88. 3R 3 Hydroxypalmitoyl acyl carrier protein hydro lyase (HTDHL6)
   3R 3 Hydroxytetradecanoyl acyl carrier protein → Trans Tetradec 2 enoyl acyl carrier protein + H2O  (cytosol)
   Genes: lp_1670

89. Butyryl acyl carrier proteinmalonyl acyl carrier proteinC acyltransferase decarboxylating (MCMAT2)
   Butyryl acyl carrier protein + H+ + Malonyl acyl carrier protein → 3 Oxohexanoyl acyl carrier protein + Acyl carrier Protein + CO2  (cytosol)
   Genes: lp_1675

90. 3R 3 Hydroxyhexanoyl acyl carrier proteinNADP oxidoreductase (HHYR2)
   3 Oxohexanoyl acyl carrier protein + H+ + NADPH → 3 Hydroxyhexanoyl acp + NADP+  (cytosol)
   Genes: lp_1674

91. 3R 3 Hydroxybutanoyl acyl carrier protein hydro lyase (HHYHL2)
   3 Hydroxyhexanoyl acp → Trans Hex 2 enoyl acp + H2O  (cytosol)
   Genes: lp_1670

92. Hexadecanoyl acyl carrier proteinmalonyl acyl carrier protein C acyltransferase (MCMAT8)
   H+ + Hexadecanoyl acyl carrier protein + Malonyl acyl carrier protein → 3 Oxooctadecanoyl acp + Acyl carrier Protein + CO2  (cytosol)
   Genes: lp_1675

93. 3R 3 Hydroxyoctadecanoyl acyl carrier proteinNADP oxidoreductase (HODR8)
   3 Oxooctadecanoyl acp + H+ + NADPH → 3R 3 Hydroxyoctadecanoyl acyl carrier protein + NADP+  (cytosol)
   Genes: lp_1674

94. 3R 3 Hydroxyoctadecanoyl acyl carrier protein hydro lyase (HODHL8)
   3R 3 Hydroxyoctadecanoyl acyl carrier protein → Trans Octadec 2 enoyl acyl carrier protein + H2O  (cytosol)
   Genes: lp_1670

95. Decanoyl acyl carrier proteinmalonyl acyl carrier protein C acyltransferase (MCMAT5)
   Decanoyl acyl carrier protein + H+ + Malonyl acyl carrier protein → 3 Oxododecanoyl acyl carrier protein + Acyl carrier Protein + CO2  (cytosol)
   Genes: lp_1675

96. 3R 3 Hydroxydodecanoyl acyl carrier proteinNADP oxidoreductase (HDDR5)
   3 Oxododecanoyl acyl carrier protein + H+ + NADPH → 3 Hydroxydodecanoyl acyl carrier protein + NADP+  (cytosol)
   Genes: lp_1674

97. 3R 3 Hydroxybutanoyl acyl carrier protein hydro lyase (HDDHL5)
   3 Hydroxydodecanoyl acyl carrier protein → Trans Dodec 2 enoyl acyl carrier protein + H2O  (cytosol)
   Genes: lp_1670

98. Octanoyl acyl carrier proteinmalonyl acyl carrier protein C acyltransferase decarboxylating (MCMAT4)
   H+ + Malonyl acyl carrier protein + Octanoyl acyl carrier protein → 3 Oxodecanoyl acyl carrier protein + Acyl carrier Protein + CO2  (cytosol)
   Genes: lp_1675

99. 3R 3 Hydroxydecanoyl acyl carrier proteinNADP oxidoreductase (HDER4)
   3 Oxodecanoyl acyl carrier protein + H+ + NADPH → 3R 3 Hydroxydecanoyl acyl carrier protein + NADP+  (cytosol)
   Genes: lp_1674

100. 3R 3 Hydroxybutanoyl acyl carrier protein hydro lyase (HDEHL4)
   3R 3 Hydroxydecanoyl acyl carrier protein → Trans Dec 2 enoyl acyl carrier protein + H2O  (cytosol)
   Genes: lp_1670

101. Hexanoyl acyl carrier proteinmalonyl acyl carrier protein C acyltransferase (MCMAT3)
   H+ + Hexanoyl acyl carrier protein + Malonyl acyl carrier protein → 3 Oxooctanoyl acyl carrier protein + Acyl carrier Protein + CO2  (cytosol)
   Genes: lp_1675

102. 3R 3 Hydroxyoctanoyl acyl carrier proteinNADP oxidoreductase (HOCR3)
   3 Oxooctanoyl acyl carrier protein + H+ + NADPH → 3 Hydroxyoctanoyl acyl carrier protein + NADP+  (cytosol)
   Genes: lp_1674

103. 3R 3 Hydroxybutanoyl acyl carrier protein hydro lyase (HOCHL3)
   3 Hydroxyoctanoyl acyl carrier protein → Trans Oct 2 enoyl acp + H2O  (cytosol)
   Genes: lp_1670

104. Tetradecanoyl acyl carrier proteinmalonyl acyl carrier protein C acyltransferase (MCMAT7)
   H+ + Malonyl acyl carrier protein + Tetradecanoyl acyl carrier protein → 3 Oxohexadecanoyl acp + Acyl carrier Protein + CO2  (cytosol)
   Genes: lp_1675

105. 3R 3 Hydroxypalmitoyl acyl carrier proteinNADP oxidoreductase (HHDR7)
   3 Oxohexadecanoyl acp + H+ + NADPH → 3R 3 Hydroxypalmitoyl acyl carrier protein + NADP+  (cytosol)
   Genes: lp_1674

106. 3R 3 Hydroxypalmitoyl acyl carrier protein hydro lyase (HHDHL7)
   3R 3 Hydroxypalmitoyl acyl carrier protein → Trans Hexadec 2 enoyl acyl carrier protein + H2O  (cytosol)
   Genes: lp_1670

107. Glutamate-5-semialdehyde dehydrogenase (G5SD), EC 1.2.1.41
   L-Glutamate 5-phosphate + H+ + NADPH → L-Glutamate 5-semialdehyde + NADP+ + Phosphate  (cytosol)
   Genes: lp_0017

108. Undecaprenol kinase (reversible) (UDCPKr)
   ATP + Undecaprenol → ADP + H+ + Undecaprenyl phosphate  (cytosol)
   Genes: lp_3407

109. UDP-N-acetylglucosamine:undecaprenylphosphate N-acetylglucosamine -1-phosphate transferase (ACGAMT)
   UDP-N-acetyl-D-glucosamine + Undecaprenyl phosphate → UMP + Undecaprenyl diphospho N-acetyl-glucosamine  (cytosol)
   Genes: lp_0730

110. UMP kinase (UMPK), EC 2.7.4.14, 2.7.4.22, 2.7.4.4
   ATP + UMP → ADP + UDP  (cytosol)
   Genes: lp_2053

111. Acyl carrier protein phosphodiesterase (ACPSc)
   Acyl carrier protein + H2O → Apoprotein + H+ + Pantetheine 4'-phosphate  (cytosol)
   Genes: lp_0955

112. Acyl carrier protein synthase (ACPS2)
   Apoprotein + CoA → Acyl carrier Protein + H+ + Adenosine 3',5'-bisphosphate  (cytosol)
   Genes: lp_1672 and lp_0522

113. Homoserine kinase (HSK), EC 2.7.1.39
   ATP + L-Homoserine → ADP + H+ + O-Phospho-L-homoserine  (cytosol)
   Genes: lp_0572

114. Homoserine O-succinyltransferase (HSST), EC 2.3.1.46
   L-Homoserine + Succinyl-CoA → CoA + O-Succinyl-L-homoserine  (cytosol)
   Genes: lp_2537

115. Hydroxymethylglutaryl CoA synthase (HMGCOAS), EC 2.3.3.10
   CoA + H+ + Hydroxymethylglutaryl CoA ⇌ Acetoacetyl-CoA + Acetyl-CoA + H2O  (cytosol)
   Genes: lp_2067

116. Acetyl-CoA carboxylase (ACCOAC), EC 6.4.1.2
   Acetyl-CoA + ATP + Bicarbonate → ADP + H+ + Malonyl CoA + Phosphate  (cytosol)
   Genes: lp_1678 and lp_0337 and lp_1679 and lp_1676